A KEGG organism pathway
Organism: Diospyros lotus (date-plum) (Eukaryotes > Plants > Eudicots > Ebony family)
Genes are placed on KEGG's reference pathway by orthology. The organism may not use every step.
Only part of this genome's gene assignments is listed here.

Reaction sequence 1 (genes listed for only part of it):
1. IMP => N6-(1,2-Dicarboxyethyl)-AMP. GTP + IMP + L-Aspartate <=> GDP + Orthophosphate + N6-(1,2-Dicarboxyethyl)-AMP (R01135, EC 6.3.4.4). Catalysed by adenylosuccinate synthase: 127791176.
2. N6-(1,2-Dicarboxyethyl)-AMP => AMP. N6-(1,2-Dicarboxyethyl)-AMP <=> Fumarate + AMP (R01083, EC 4.3.2.2). Catalysed by adenylosuccinate lyase: 127791748.
3. AMP <=> ADP. ATP + AMP <=> 2 ADP (R00127, EC 2.7.4.3). Catalysed by adenylate kinase: 127788608, 127799929; adenylate kinase: 127796355.
4. ADP <=> ATP. Reaction R00331.

Reaction sequence 2 (genes listed for only part of it):
1. UDP <=> dUDP. dUDP + Thioredoxin disulfide + H2O <=> Thioredoxin + UDP (R02018, EC 1.17.4.1). Catalysed by ribonucleoside-diphosphate reductase subunit M1: 127803541, 127803542, 127803543, 127803544; ribonucleoside-diphosphate reductase subunit M2: 127796015, 127800781.
2. dUDP <=> dUTP. Reaction R02331.
3. dUTP => dUMP. dUTP + H2O <=> dUMP + Diphosphate (R02100, EC 3.6.1.23). Catalysed by dUTP diphosphatase: 127800509.
4. dUMP => dTMP. Reaction R02101 or R06613.
5. dTMP => dTDP. ATP + dTMP <=> ADP + dTDP (R02094, EC 2.7.4.9). Catalysed by dTMP kinase: 127804785.
6. dTDP <=> dTTP. Reaction R02093.

Reaction sequence 3 (genes listed for only part of it):
1. ADP => dADP. dADP + Thioredoxin disulfide + H2O <=> Thioredoxin + ADP (R02017, EC 1.17.4.1). Catalysed by ribonucleoside-diphosphate reductase subunit M1: 127803541, 127803542, 127803543, 127803544; ribonucleoside-diphosphate reductase subunit M2: 127796015, 127800781.
2. dADP <=> dATP. Reaction R01137.
3. New starting compound: GDP => dGDP. dGDP + Thioredoxin disulfide + H2O <=> GDP + Thioredoxin (R02019, EC 1.17.4.1). Catalysed by ribonucleoside-diphosphate reductase subunit M1: 127803541, 127803542, 127803543, 127803544; ribonucleoside-diphosphate reductase subunit M2: 127796015, 127800781.
4. dGDP <=> dGTP. Reaction R01857.
5. New starting compound: CDP => dCDP. dCDP + Thioredoxin disulfide + H2O <=> Thioredoxin + CDP (R02024, EC 1.17.4.1). Catalysed by ribonucleoside-diphosphate reductase subunit M1: 127803541, 127803542, 127803543, 127803544; ribonucleoside-diphosphate reductase subunit M2: 127796015, 127800781.
6. dCDP <=> dCTP. Reaction R02326.
7. New starting compound: UDP <=> dUDP. Reaction R02018 (127803541, 127803542, 127803543, 127803544, 127796015, 127800781), as in step 1 of reaction sequence 2.
8. dUDP <=> dUTP. Reaction R02331.

Reaction sequence 4 (genes listed for only part of it):
1. UMP <=> UDP. ATP + UMP <=> ADP + UDP (R00158, EC 2.7.4.22). Catalysed by uridylate kinase: 127810113.
2. UDP <=> UTP. Reaction R00156.
3. UTP => CTP. ATP + UTP + Ammonia <=> ADP + Orthophosphate + CTP (R00571, EC 6.3.4.2). Catalysed by CTP synthase: 127808675. Alternatively: ATP + UTP + L-Glutamine + H2O <=> ADP + Orthophosphate + CTP + L-Glutamate (R00573, EC 6.3.4.2). Catalysed by CTP synthase: 127808675.
4. CTP <=> CDP. Reaction R00570.

Further reactions:
IMP => Inosine. IMP + H2O <=> Inosine + Orthophosphate (R01126, EC 3.1.3.5). Catalysed by 5'/3'-nucleotidase: 127799451.
AMP => Adenosine. AMP + H2O <=> Adenosine + Orthophosphate (R00183, EC 3.1.3.5). Catalysed by 5'/3'-nucleotidase: 127799451.
Hypoxanthine => Xanthine. Hypoxanthine + NAD+ + H2O <=> Xanthine + NADH + H+ (R01768, EC 1.17.1.4). Catalysed by xanthine dehydrogenase/oxidase: 127795850.
Hypoxanthine => Xanthine. Hypoxanthine + Oxygen + H2O <=> Xanthine + Hydrogen peroxide (R01769, EC 1.17.3.2). Catalysed by xanthine dehydrogenase/oxidase: 127795850.
Xanthosine 5'-phosphate => GMP. ATP + Xanthosine 5'-phosphate + Ammonia <=> AMP + Diphosphate + GMP (R01230, EC 6.3.5.2). Catalysed by GMP synthase (glutamine-hydrolysing): 127813716.
Xanthosine 5'-phosphate => GMP. ATP + Xanthosine 5'-phosphate + L-Glutamine + H2O <=> AMP + Diphosphate + GMP + L-Glutamate (R01231, EC 6.3.5.2). Catalysed by GMP synthase (glutamine-hydrolysing): 127813716.
GMP => Guanosine. GMP + H2O <=> Guanosine + Orthophosphate (R01227, EC 3.1.3.5). Catalysed by 5'/3'-nucleotidase: 127799451.
ADP => AMP. ADP + H2O <=> AMP + Orthophosphate (R00122, EC 3.6.1.5). Catalysed by apyrase: 127789181.
Hypoxanthine => IMP. IMP + Diphosphate <=> Hypoxanthine + 5-Phospho-alpha-D-ribose 1-diphosphate (R01132, EC 2.4.2.8). Catalysed by hypoxanthine phosphoribosyltransferase: 127800044.
GDP => GMP. GDP + H2O <=> GMP + Orthophosphate (R00328, EC 3.6.1.5). Catalysed by apyrase: 127789181.
dGMP => Deoxyguanosine. dGMP + H2O <=> Deoxyguanosine + Orthophosphate (R01968, EC 3.1.3.5, 3.1.3.89). Catalysed by 5'/3'-nucleotidase: 127799451; 5'-deoxynucleotidase: 127805742.
Guanine => GMP. GMP + Diphosphate <=> Guanine + 5-Phospho-alpha-D-ribose 1-diphosphate (R01229, EC 2.4.2.8). Catalysed by hypoxanthine phosphoribosyltransferase: 127800044.
CDP => CMP. CDP + H2O <=> CMP + Orthophosphate (R00514, EC 3.6.1.5). Catalysed by apyrase: 127789181.
Uracil => UMP. UMP + Diphosphate <=> Uracil + 5-Phospho-alpha-D-ribose 1-diphosphate (R00966, EC 2.4.2.9). Catalysed by uracil phosphoribosyltransferase: 127788635.
UMP => Uridine. UMP + H2O <=> Uridine + Orthophosphate (R00963, EC 3.1.3.5). Catalysed by 5'/3'-nucleotidase: 127799451.
Uridine => UMP. ATP + Uridine <=> ADP + UMP (R00964, EC 2.7.1.48). Catalysed by uridine kinase: 127803244.
Uridine => UMP. GTP + Uridine <=> GDP + UMP (R00968, EC 2.7.1.48). Catalysed by uridine kinase: 127803244.
Uridine => Uracil. Uridine + H2O <=> Uracil + D-Ribose (R01080, EC 3.2.2.3). Catalysed by uridine nucleosidase: 127789505.
CMP => Cytidine. CMP + H2O <=> Cytidine + Orthophosphate (R00511, EC 3.1.3.5). Catalysed by 5'/3'-nucleotidase: 127799451.
Cytidine => CMP. ATP + Cytidine <=> ADP + CMP (R00513, EC 2.7.1.48). Catalysed by uridine kinase: 127803244.
Cytidine => CMP. GTP + Cytidine <=> GDP + CMP (R00517, EC 2.7.1.48). Catalysed by uridine kinase: 127803244.
Cytidine => Uridine. Cytidine + H2O <=> Uridine + Ammonia (R01878, EC 3.5.4.5). Catalysed by cytidine deaminase: 127794881.
dCMP => dUMP. dCMP + H2O <=> dUMP + Ammonia (R01663, EC 3.5.4.12). Catalysed by dCMP deaminase: 127789694.
dUMP => dUDP. ATP + dUMP <=> ADP + dUDP (R02098, EC 2.7.4.9). Catalysed by dTMP kinase: 127804785.
dUMP => Deoxyuridine. dUMP + H2O <=> Deoxyuridine + Orthophosphate (R02102, EC 3.1.3.5, 3.1.3.89). Catalysed by 5'/3'-nucleotidase: 127799451; 5'-deoxynucleotidase: 127805742.
dCMP => Deoxycytidine. dCMP + H2O <=> Deoxycytidine + Orthophosphate (R01664, EC 3.1.3.5, 3.1.3.89). Catalysed by 5'/3'-nucleotidase: 127799451; 5'-deoxynucleotidase: 127805742.
Deoxycytidine => Deoxyuridine. Deoxycytidine + H2O <=> Deoxyuridine + Ammonia (R02485, EC 3.5.4.5). Catalysed by cytidine deaminase: 127794881.
dTMP => Thymidine. dTMP + H2O <=> Thymidine + Orthophosphate (R01569, EC 3.1.3.5, 3.1.3.89). Catalysed by 5'/3'-nucleotidase: 127799451; 5'-deoxynucleotidase: 127805742.
dTDP => dTMP. dTDP + H2O <=> dTMP + Orthophosphate (R02092, EC 3.6.1.5). Catalysed by apyrase: 127789181.
dTTP => dTDP. dTTP + H2O <=> dTDP + Orthophosphate (R02095, EC 3.6.1.5). Catalysed by apyrase: 127789181.
Adenosine <=> AMP. ATP + Adenosine <=> ADP + AMP (R00185, EC 2.7.1.20). Catalysed by adenosine kinase: 127789897.
Xanthine => Xanthosine 5'-phosphate. Xanthosine 5'-phosphate + Diphosphate <=> Xanthine + 5-Phospho-alpha-D-ribose 1-diphosphate (R02142, EC 2.4.2.8). Catalysed by hypoxanthine phosphoribosyltransferase: 127800044.
Xanthosine 5'-phosphate => Xanthosine. Xanthosine 5'-phosphate + H2O <=> Xanthosine + Orthophosphate (R02719, EC 3.1.3.5). Catalysed by 5'/3'-nucleotidase: 127799451.
ATP => ADP. ATP + H2O <=> ADP + Orthophosphate (R00086, EC 3.6.1.15, 3.6.1.5). Catalysed by nucleoside-triphosphatase: 127799879; apyrase: 127789181.
GTP => GDP. GTP + H2O <=> GDP + Orthophosphate (R00335, EC 3.6.1.5). Catalysed by apyrase: 127789181.
UTP => UDP. UTP + H2O <=> UDP + Orthophosphate (R00159, EC 3.6.1.5). Catalysed by apyrase: 127789181.
CTP => CDP. CTP + H2O <=> CDP + Orthophosphate (R00569, EC 3.6.1.5). Catalysed by apyrase: 127789181.
XTP => Xanthosine 5'-phosphate. XTP + H2O <=> Xanthosine 5'-phosphate + Diphosphate (R02720, EC 3.6.1.66). Catalysed by XTP/dITP diphosphohydrolase: 127799248.
dITP => 2'-Deoxyinosine 5'-phosphate. dITP + H2O <=> 2'-Deoxyinosine 5'-phosphate + Diphosphate (R03531, EC 3.6.1.66). Catalysed by XTP/dITP diphosphohydrolase: 127799248.
2'-Deoxyinosine 5'-phosphate => Deoxyinosine. 2'-Deoxyinosine 5'-phosphate + H2O <=> Deoxyinosine + Orthophosphate (R12958, EC 3.1.3.5, 3.1.3.89). Catalysed by 5'/3'-nucleotidase: 127799451; 5'-deoxynucleotidase: 127805742.
ITP => IDP. ITP + H2O <=> IDP + Orthophosphate (R00719, EC 3.6.1.5). Catalysed by apyrase: 127789181.
IDP => IMP. IDP + H2O <=> IMP + Orthophosphate (R00961, EC 3.6.1.5). Catalysed by apyrase: 127789181.
dAMP <=> dADP. ATP + dAMP <=> ADP + dADP (R01547, EC 2.7.4.3). Catalysed by adenylate kinase: 127788608, 127799929; adenylate kinase: 127796355.
dAMP => Deoxyadenosine. dAMP + H2O <=> Deoxyadenosine + Orthophosphate (R02088, EC 3.1.3.5, 3.1.3.89). Catalysed by 5'/3'-nucleotidase: 127799451; 5'-deoxynucleotidase: 127805742.

Name of this pathway: Nucleotide metabolism - Diospyros lotus (date-plum)
KEGG pathway dlt01232
Class: Pathway map

Modules complete in this genome:
Adenine ribonucleotide biosynthesis, IMP => ADP,ATP (M00049)
Pyrimidine deoxyribonucleotide biosynthesis, UDP => dTTP (M00938)
